Fatty acid elongation in mitochondria in Chlamydomonas reinhardtii
Subsystem of iCre1355_hetero (FarukEfe/McMasterU-iGEM-2025-Modelling), a genome-scale metabolic model of Chlamydomonas reinhardtii. It holds 24 reactions and 5 genes.

1. acetyl-CoA C-acyltransferase (C6:0), EC 2.3.1.16, 2.3.1.9
   Acetyl-CoA + Butanoyl-CoA → CoA + 3-Oxohexanoyl-CoA  (mitochondria)
   Genes: Cre17.g723650.t1.2

2. 3-hydroxyacyl-CoA dehydrogenase (C6:0), EC 1.1.1.211, 1.1.1.35
   3-Oxohexanoyl-CoA + NADH + H+ ⇌ (S)-3-Hydroxyhexanoyl-CoA + NAD+  (mitochondria)
   Genes: Cre16.g695050.t1.2 or Cre06.g308100.t1.2

3. enoyl-CoA hydratase (C6:0), EC 4.2.1.17, 4.2.1.74
   (S)-3-Hydroxyhexanoyl-CoA ⇌ trans-Hex-2-enoyl-CoA + H2O  (mitochondria)
   Genes: Cre10.g463150.t1.1

4. trans-2-enoyl-CoA reductase (NADPH) (C6:0), EC 1.3.1.8
   trans-Hex-2-enoyl-CoA + NADPH + H+ → Hexanoyl-CoA (n-C6:0CoA) + NADP+  (mitochondria)
   Genes: Cre14.g615050.t1.2

5. acetyl-CoA C-acyltransferase (C8:0), EC 2.3.1.9
   Hexanoyl-CoA (n-C6:0CoA) + Acetyl-CoA → CoA + 3-Oxooctanoyl-CoA  (mitochondria)
   Genes: Cre17.g723650.t1.2

6. 3-hydroxyacyl-CoA dehydrogenase (C8:0), EC 1.1.1.211, 1.1.1.35
   3-Oxooctanoyl-CoA + NADH + H+ ⇌ (S)-3-Hydroxyoctanoyl-CoA + NAD+  (mitochondria)
   Genes: Cre16.g695050.t1.2 or Cre06.g308100.t1.2

7. enoyl-CoA hydratase (C8:0), EC 4.2.1.17, 4.2.1.74
   (S)-3-Hydroxyoctanoyl-CoA ⇌ trans-Oct-2-enoyl-CoA + H2O  (mitochondria)
   Genes: Cre10.g463150.t1.1

8. trans-2-enoyl-CoA reductase (NADPH) (C8:0), EC 1.3.1.38, 1.3.1.8
   trans-Oct-2-enoyl-CoA + NADPH + H+ → Octanoyl-CoA (n-C8:0CoA) + NADP+  (mitochondria)
   Genes: Cre14.g615050.t1.2

9. acetyl-CoA C-acyltransferase (C10:0), EC 2.3.1.16, 2.3.1.9
   Octanoyl-CoA (n-C8:0CoA) + Acetyl-CoA → CoA + 3-Oxodecanoyl-CoA  (mitochondria)
   Genes: Cre17.g723650.t1.2

10. 3-hydroxyacyl-CoA dehydrogenase (C10:0), EC 1.1.1.211, 1.1.1.35
   3-Oxodecanoyl-CoA + NADH + H+ ⇌ (S)-3-Hydroxydecanoyl-CoA + NAD+  (mitochondria)
   Genes: Cre16.g695050.t1.2 or Cre06.g308100.t1.2

11. enoyl-CoA hydratase (C10:0), EC 4.2.1.17, 4.2.1.74
   (S)-3-Hydroxydecanoyl-CoA ⇌ trans-Dec-2-enoyl-CoA + H2O  (mitochondria)
   Genes: Cre10.g463150.t1.1

12. trans-2-enoyl-CoA reductase (NADPH) (C10:0), EC 1.3.1.8
   trans-Dec-2-enoyl-CoA + NADPH + H+ → Decanoyl-CoA (n-C10:0CoA) + NADP+  (mitochondria)
   Genes: Cre14.g615050.t1.2

13. acetyl-CoA C-acyltransferase (C12:0), EC 2.3.1.9
   Decanoyl-CoA (n-C10:0CoA) + Acetyl-CoA → CoA + 3-Oxododecanoyl-CoA  (mitochondria)
   Genes: Cre17.g723650.t1.2

14. 3-hydroxyacyl-CoA dehydrogenase (C12:0), EC 1.1.1.211, 1.1.1.35
   3-Oxododecanoyl-CoA + NADH + H+ ⇌ (S)-3-Hydroxydodecanoyl-CoA + NAD+  (mitochondria)
   Genes: Cre16.g695050.t1.2 or Cre06.g308100.t1.2

15. enoyl-CoA hydratase (C12:0), EC 4.2.1.17, 4.2.1.74
   (S)-3-Hydroxydodecanoyl-CoA ⇌ trans-Dodec-2-enoyl-CoA + H2O  (mitochondria)
   Genes: Cre10.g463150.t1.1

16. trans-2-enoyl-CoA reductase (NADPH) (C12:0), EC 1.3.1.38, 1.3.1.8
   trans-Dodec-2-enoyl-CoA + NADPH + H+ → Dodecanoyl-CoA (n-C12:0CoA) + NADP+  (mitochondria)
   Genes: Cre14.g615050.t1.2

17. acetyl-CoA C-acyltransferase (C14:0), EC 2.3.1.16, 2.3.1.9
   Dodecanoyl-CoA (n-C12:0CoA) + Acetyl-CoA → CoA + 3-Oxotetradecanoyl-CoA  (mitochondria)
   Genes: Cre17.g723650.t1.2

18. 3-hydroxyacyl-CoA dehydrogenase (C14:0), EC 1.1.1.211, 1.1.1.35
   3-Oxotetradecanoyl-CoA + NADH + H+ ⇌ (S)-3-Hydroxytetradecanoyl-CoA + NAD+  (mitochondria)
   Genes: Cre16.g695050.t1.2 or Cre06.g308100.t1.2

19. enoyl-CoA hydratase (C14:0), EC 4.2.1.17, 4.2.1.74
   (S)-3-Hydroxytetradecanoyl-CoA ⇌ trans-Tetradec-2-enoyl-CoA + H2O  (mitochondria)
   Genes: Cre10.g463150.t1.1

20. trans-2-enoyl-CoA reductase (NADPH) (C14:0), EC 1.3.1.38, 1.3.1.8
   trans-Tetradec-2-enoyl-CoA + NADPH + H+ → Tetradecanoyl-CoA (n-C14:0CoA) + NADP+  (mitochondria)
   Genes: Cre14.g615050.t1.2

21. acetyl-CoA C-acyltransferase (C16:0), EC 2.3.1.155, 2.3.1.16, 2.3.1.9
   Tetradecanoyl-CoA (n-C14:0CoA) + Acetyl-CoA → CoA + 3-Oxohexadecanoyl-CoA  (mitochondria)
   Genes: Cre17.g723650.t1.2

22. 3-hydroxyacyl-CoA dehydrogenase (C16:0), EC 1.1.1.211, 1.1.1.35
   3-Oxohexadecanoyl-CoA + NADH + H+ ⇌ (S)-3-Hydroxyhexadecanoyl-CoA + NAD+  (mitochondria)
   Genes: Cre16.g695050.t1.2 or Cre06.g308100.t1.2

23. enoyl-CoA hydratase (C16:0), EC 4.2.1.17, 4.2.1.74
   (S)-3-Hydroxyhexadecanoyl-CoA ⇌ trans-Hexadec-2-enoyl-CoA + H2O  (mitochondria)
   Genes: Cre10.g463150.t1.1

24. trans-2-enoyl-CoA reductase (NADPH) (C16:0), EC 1.3.1.38, 1.3.1.8
   trans-Hexadec-2-enoyl-CoA + NADPH + H+ → Palmitoyl-CoA (n-C16:0CoA) + NADP+  (mitochondria)
   Genes: Cre14.g615050.t1.2

Genes: Cre10.g463150.t1.1, Cre16.g695050.t1.2, Cre06.g308100.t1.2, Cre17.g723650.t1.2, Cre14.g615050.t1.2